A KEGG organism pathway
Organism: Fidelibacter multiformis (Prokaryotes > Bacteria > Fidelibacterota > Fidelibacter)
Derived from the reference map by orthology, which does not show that the pathway is active here.
Only part of this genome's gene assignments is listed here.

## Reaction sequence 1 (genes listed for only part of it)
Step 1: Pyruvate => (S)-2-Acetolactate. (S)-2-Acetolactate + CO2 <=> 2 Pyruvate (R00226, EC 2.2.1.6). Catalysed by acetolactate synthase I/II/III large subunit: ilvB (FMIA91_09150); acetolactate synthase I/III small subunit: ilvN (FMIA91_09140).
Step 2: (S)-2-Acetolactate <=> 3-Hydroxy-3-methyl-2-oxobutanoic acid (R05071, EC 1.1.1.86). Catalysed by ketol-acid reductoisomerase: ilvC (FMIA91_09130).
Step 3: 3-Hydroxy-3-methyl-2-oxobutanoic acid => (R)-2,3-Dihydroxy-3-methylbutanoate. (R)-2,3-Dihydroxy-3-methylbutanoate + NADP+ <=> 3-Hydroxy-3-methyl-2-oxobutanoic acid + NADPH + H+ (R04440, EC 1.1.1.86). Catalysed by ketol-acid reductoisomerase: ilvC.
* Alternative to steps 2-3: (S)-2-Acetolactate => (R)-2,3-Dihydroxy-3-methylbutanoate. (R)-2,3-Dihydroxy-3-methylbutanoate + NADP+ <=> (S)-2-Acetolactate + NADPH + H+ (R04439, EC 1.1.1.86). Catalysed by ketol-acid reductoisomerase: ilvC.
Step 4: (R)-2,3-Dihydroxy-3-methylbutanoate => 3-Methyl-2-oxobutanoic acid. (R)-2,3-Dihydroxy-3-methylbutanoate <=> 3-Methyl-2-oxobutanoic acid + H2O (R04441, EC 4.2.1.9). Catalysed by dihydroxy-acid dehydratase: ilvD (FMIA91_09160).
Step 5: 3-Methyl-2-oxobutanoic acid <=> L-Valine. Reaction R01214.
Step 6: New starting compound: 2-Oxobutanoate => (S)-2-Aceto-2-hydroxybutanoate. Pyruvate + 2-Oxobutanoate <=> (S)-2-Aceto-2-hydroxybutanoate + CO2 (R08648, EC 2.2.1.6). Catalysed by acetolactate synthase I/II/III large subunit: ilvB; acetolactate synthase I/III small subunit: ilvN.
Step 7: (S)-2-Aceto-2-hydroxybutanoate <=> (R)-3-Hydroxy-3-methyl-2-oxopentanoate (R05069, EC 1.1.1.86). Catalysed by ketol-acid reductoisomerase: ilvC.
Step 8: (R)-3-Hydroxy-3-methyl-2-oxopentanoate => (R)-2,3-Dihydroxy-3-methylpentanoate. (R)-2,3-Dihydroxy-3-methylpentanoate + NADP+ <=> (R)-3-Hydroxy-3-methyl-2-oxopentanoate + NADPH + H+ (R05068, EC 1.1.1.86). Catalysed by ketol-acid reductoisomerase: ilvC.
Step 9: (R)-2,3-Dihydroxy-3-methylpentanoate => (S)-3-Methyl-2-oxopentanoic acid. (R)-2,3-Dihydroxy-3-methylpentanoate <=> (S)-3-Methyl-2-oxopentanoic acid + H2O (R05070, EC 4.2.1.9). Catalysed by dihydroxy-acid dehydratase: ilvD.
Step 10: (S)-3-Methyl-2-oxopentanoic acid <=> L-Isoleucine. Reaction R02199.

## Reaction sequence 2
Step 1: 5-Phospho-alpha-D-ribose 1-diphosphate => 1-(5-Phospho-D-ribosyl)-ATP. 1-(5-Phospho-D-ribosyl)-ATP + Diphosphate <=> ATP + 5-Phospho-alpha-D-ribose 1-diphosphate (R01071, EC 2.4.2.17). Catalysed by ATP phosphoribosyltransferase: hisG (FMIA91_11380).
Step 2: 1-(5-Phospho-D-ribosyl)-ATP => Phosphoribosyl-AMP. 1-(5-Phospho-D-ribosyl)-ATP + H2O <=> Phosphoribosyl-AMP + Diphosphate (R04035, EC 3.6.1.31). Catalysed by phosphoribosyl-AMP cyclohydrolase / phosphoribosyl-ATP pyrophosphohydrolase: hisIE (FMIA91_11450).
Step 3: Phosphoribosyl-AMP => 5-(5-Phospho-D-ribosylaminoformimino)-1-(5-phosphoribosyl)-imidazole-4-carboxamide. Phosphoribosyl-AMP + H2O <=> 5-(5-Phospho-D-ribosylaminoformimino)-1-(5-phosphoribosyl)-imidazole-4-carboxamide (R04037, EC 3.5.4.19). Catalysed by phosphoribosyl-AMP cyclohydrolase / phosphoribosyl-ATP pyrophosphohydrolase: hisIE.
Step 4: 5-(5-Phospho-D-ribosylaminoformimino)-1-(5-phosphoribosyl)-imidazole-4-carboxamide <=> N-(5'-Phospho-D-1'-ribulosylformimino)-5-amino-1-(5''-phospho-D-ribosyl)-4-imidazolecarboxamide (R04640, EC 5.3.1.16). Catalysed by phosphoribosylformimino-5-aminoimidazole carboxamide ribotide isomerase: hisA (FMIA91_11430).
Step 5: N-(5'-Phospho-D-1'-ribulosylformimino)-5-amino-1-(5''-phospho-D-ribosyl)-4-imidazolecarboxamide => D-erythro-1-(Imidazol-4-yl)glycerol 3-phosphate. N-(5'-Phospho-D-1'-ribulosylformimino)-5-amino-1-(5''-phospho-D-ribosyl)-4-imidazolecarboxamide + L-Glutamine <=> D-erythro-1-(Imidazol-4-yl)glycerol 3-phosphate + 1-(5'-Phosphoribosyl)-5-amino-4-imidazolecarboxamide + L-Glutamate (R04558, EC 4.3.2.10). Catalysed by imidazole glycerol-phosphate synthase subunit HisF: hisF (FMIA91_11440); imidazole glycerol-phosphate synthase subunit HisH: hisH (FMIA91_11420).
Step 6: D-erythro-1-(Imidazol-4-yl)glycerol 3-phosphate => 3-(Imidazol-4-yl)-2-oxopropyl phosphate. D-erythro-1-(Imidazol-4-yl)glycerol 3-phosphate <=> 3-(Imidazol-4-yl)-2-oxopropyl phosphate + H2O (R03457, EC 4.2.1.19). Catalysed by imidazoleglycerol-phosphate dehydratase / histidinol-phosphatase: hisB (FMIA91_11410).
Step 7: 3-(Imidazol-4-yl)-2-oxopropyl phosphate => L-Histidinol phosphate. L-Histidinol phosphate + 2-Oxoglutarate <=> 3-(Imidazol-4-yl)-2-oxopropyl phosphate + L-Glutamate (R03243, EC 2.6.1.9). Catalysed by histidinol-phosphate aminotransferase: hisC (FMIA91_11400).
Step 8: L-Histidinol phosphate => L-Histidinol. L-Histidinol phosphate + H2O <=> L-Histidinol + Orthophosphate (R03013, EC 3.1.3.15). Catalysed by imidazoleglycerol-phosphate dehydratase / histidinol-phosphatase: hisB.
Step 9: L-Histidinol => L-Histidinal. L-Histidinol + NAD+ <=> L-Histidinal + NADH + H+ (R03012, EC 1.1.1.23). Catalysed by histidinol dehydrogenase: hisD (FMIA91_11390).
Step 10: L-Histidinal => L-Histidine. L-Histidinal + H2O + NAD+ <=> L-Histidine + NADH + H+ (R01163, EC 1.1.1.23). Catalysed by histidinol dehydrogenase: hisD.

## Reaction sequence 3
Step 1: L-Serine => O-Acetyl-L-serine. L-Serine + Acetyl-CoA <=> O-Acetyl-L-serine + CoA (R00586, EC 2.3.1.30). Catalysed by serine O-acetyltransferase: FMIA91_01740.
Step 2: O-Acetyl-L-serine + Hydrogen sulfide => L-Cysteine. O-Acetyl-L-serine + Hydrogen sulfide <=> L-Cysteine + Acetate (R00897, EC 2.5.1.47). Catalysed by cysteine synthase: cysK (FMIA91_12070).

## Reaction sequence 4 (genes listed for only part of it)
Step 1: L-Glutamate => L-Glutamyl 5-phosphate. ATP + L-Glutamate <=> ADP + L-Glutamyl 5-phosphate (R00239, EC 2.7.2.11). Catalysed by glutamate 5-kinase: proB (FMIA91_09210).
Step 2: L-Glutamyl 5-phosphate => L-Glutamate 5-semialdehyde. Reaction R03313.
Step 3: L-Glutamate 5-semialdehyde => (S)-1-Pyrroline-5-carboxylate. L-Glutamate 5-semialdehyde <=> (S)-1-Pyrroline-5-carboxylate + H2O (R03314). Non-enzymatic.
Step 4: (S)-1-Pyrroline-5-carboxylate => L-Proline. L-Proline + NADP+ <=> (S)-1-Pyrroline-5-carboxylate + NADPH + H+ (R01251, EC 1.5.1.2). Catalysed by pyrroline-5-carboxylate reductase: proC (FMIA91_09070).

## Reaction sequence 5 (genes listed for only part of it)
Step 1: L-Aspartate => 4-Phospho-L-aspartate. ATP + L-Aspartate <=> ADP + 4-Phospho-L-aspartate (R00480, EC 2.7.2.4). Catalysed by bifunctional aspartokinase / homoserine dehydrogenase 1: thrA (FMIA91_09060).
Step 2: 4-Phospho-L-aspartate => L-Aspartate 4-semialdehyde. L-Aspartate 4-semialdehyde + Orthophosphate + NADP+ <=> 4-Phospho-L-aspartate + NADPH + H+ (R02291, EC 1.2.1.11). Catalysed by aspartate-semialdehyde dehydrogenase: asd (FMIA91_09230).
Step 3: L-Aspartate 4-semialdehyde => L-Homoserine. L-Homoserine + NAD+ <=> L-Aspartate 4-semialdehyde + NADH + H+ (R01773, EC 1.1.1.3). Catalysed by bifunctional aspartokinase / homoserine dehydrogenase 1: thrA. Alternatively: L-Homoserine + NADP+ <=> L-Aspartate 4-semialdehyde + NADPH + H+ (R01775, EC 1.1.1.3). Catalysed by bifunctional aspartokinase / homoserine dehydrogenase 1: thrA.
Step 4: L-Homoserine => O-Succinyl-L-homoserine. Succinyl-CoA + L-Homoserine <=> CoA + O-Succinyl-L-homoserine (R01777, EC 2.3.1.46). Catalysed by homoserine O-succinyltransferase/O-acetyltransferase: metA (FMIA91_08460).
Step 5: O-Succinyl-L-homoserine => L-Cystathionine. Reaction R03260.
Step 6: From the product of step 3: L-Homoserine => O-Phospho-L-homoserine. Reaction R01771.
Step 7: O-Phospho-L-homoserine => L-Cystathionine. Reaction R13363.
Step 8: L-Cystathionine => L-Homocysteine. Reaction R01286.
Step 9: L-Homocysteine => L-Methionine. 5-Methyltetrahydrofolate + L-Homocysteine <=> Tetrahydrofolate + L-Methionine (R00946, EC 2.1.1.13). Catalysed by 5-methyltetrahydrofolate--homocysteine methyltransferase: metH (FMIA91_06140).

## Reaction sequence 6 (genes listed for only part of it)
Step 1: Phosphoenolpyruvate + D-Erythrose 4-phosphate => 2-Dehydro-3-deoxy-D-arabino-heptonate 7-phosphate. Phosphoenolpyruvate + D-Erythrose 4-phosphate + H2O <=> 2-Dehydro-3-deoxy-D-arabino-heptonate 7-phosphate + Orthophosphate (R01826, EC 2.5.1.54). Catalysed by 3-deoxy-7-phosphoheptulonate synthase: FMIA91_14960; 3-deoxy-7-phosphoheptulonate synthase: aroF (FMIA91_01000).
Step 2: 2-Dehydro-3-deoxy-D-arabino-heptonate 7-phosphate => 3-Dehydroquinate. 2-Dehydro-3-deoxy-D-arabino-heptonate 7-phosphate <=> 3-Dehydroquinate + Orthophosphate (R03083, EC 4.2.3.4). Catalysed by 3-dehydroquinate synthase: aroB (FMIA91_00940).
Step 3: 3-Dehydroquinate => 3-Dehydroshikimate. 3-Dehydroquinate <=> 3-Dehydroshikimate + H2O (R03084, EC 4.2.1.10). Catalysed by 3-dehydroquinate dehydratase II: aroQ (FMIA91_00930).
Step 4: 3-Dehydroshikimate => Shikimate. Reaction R02413.
Step 5: Shikimate => Shikimate 3-phosphate. Reaction R02412.
Step 6: Shikimate 3-phosphate => 5-O-(1-Carboxyvinyl)-3-phosphoshikimate. Phosphoenolpyruvate + Shikimate 3-phosphate <=> Orthophosphate + 5-O-(1-Carboxyvinyl)-3-phosphoshikimate (R03460, EC 2.5.1.19). Catalysed by 3-phosphoshikimate 1-carboxyvinyltransferase: aroA (FMIA91_00980).
Step 7: 5-O-(1-Carboxyvinyl)-3-phosphoshikimate => Chorismate. 5-O-(1-Carboxyvinyl)-3-phosphoshikimate <=> Chorismate + Orthophosphate (R01714, EC 4.2.3.5). Catalysed by chorismate synthase: aroC (FMIA91_00960).

## Reaction sequence 7 (genes listed for only part of it)
Step 1: Glycerone phosphate <=> D-Glyceraldehyde 3-phosphate. D-Glyceraldehyde 3-phosphate <=> Glycerone phosphate (R01015, EC 5.3.1.1). Catalysed by triosephosphate isomerase (TIM): tpiA (FMIA91_06750).
Step 2: D-Glyceraldehyde 3-phosphate <=> 3-Phospho-D-glyceroyl phosphate. D-Glyceraldehyde 3-phosphate + Orthophosphate + NAD+ <=> 3-Phospho-D-glyceroyl phosphate + NADH + H+ (R01061, EC 1.2.1.12). Catalysed by glyceraldehyde 3-phosphate dehydrogenase (phosphorylating): gap (FMIA91_12260).
Step 3: 3-Phospho-D-glyceroyl phosphate <=> 3-Phospho-D-glycerate. Reaction R01512.
Step 4: 3-Phospho-D-glycerate <=> 2-Phospho-D-glycerate. 2-Phospho-D-glycerate <=> 3-Phospho-D-glycerate (R01518, EC 5.4.2.12). Catalysed by 2,3-bisphosphoglycerate-independent phosphoglycerate mutase: gpmI (FMIA91_13000).
Step 5: 2-Phospho-D-glycerate <=> Phosphoenolpyruvate. 2-Phospho-D-glycerate <=> Phosphoenolpyruvate + H2O (R00658, EC 4.2.1.11). Catalysed by enolase 1/2/3: eno (FMIA91_02870).
Step 6: Phosphoenolpyruvate => Pyruvate. Reaction R00200.

## Reaction sequence 8 (genes listed for only part of it)
Step 1: 3-Phospho-D-glycerate <=> 3-Phosphonooxypyruvate. 3-Phospho-D-glycerate + NAD+ <=> 3-Phosphonooxypyruvate + NADH + H+ (R01513, EC 1.1.1.95). Catalysed by D-3-phosphoglycerate dehydrogenase / 2-oxoglutarate reductase: FMIA91_02560.
Step 2: 3-Phosphonooxypyruvate <=> O-Phospho-L-serine. Reaction R04173.
Step 3: O-Phospho-L-serine => L-Serine. O-Phospho-L-serine + H2O <=> L-Serine + Orthophosphate (R00582, EC 3.1.3.3). Catalysed by phosphoserine phosphatase: serB (FMIA91_02550).

## Reaction sequence 9 (genes listed for only part of it)
Step 1: Carbamoyl phosphate + L-Ornithine => L-Citrulline. Carbamoyl phosphate + L-Ornithine <=> Orthophosphate + L-Citrulline (R01398, EC 2.1.3.3). Catalysed by ornithine carbamoyltransferase: argF (FMIA91_05520).
Step 2: L-Citrulline + L-Aspartate => N-(L-Arginino)succinate. Reaction R01954.
Step 3: N-(L-Arginino)succinate => L-Arginine + Fumarate. N-(L-Arginino)succinate <=> Fumarate + L-Arginine (R01086, EC 4.3.2.1). Catalysed by argininosuccinate lyase: argH (FMIA91_09190).

## Further reactions
* LL-2,6-Diaminoheptanedioate <=> meso-2,6-Diaminoheptanedioate (R02735, EC 5.1.1.7). Catalysed by diaminopimelate epimerase: dapF (FMIA91_22270).
* L-Methionine => S-Adenosyl-L-methionine. Orthophosphate + Diphosphate + S-Adenosyl-L-methionine <=> ATP + L-Methionine + H2O (R00177, EC 2.5.1.6). Catalysed by S-adenosylmethionine synthetase: metK (FMIA91_03570).
* D-Xylulose 5-phosphate <=> D-Ribulose 5-phosphate. D-Ribulose 5-phosphate <=> D-Xylulose 5-phosphate (R01529, EC 5.1.3.1). Catalysed by ribulose-phosphate 3-epimerase: rpe (FMIA91_11960).
* D-Ribulose 5-phosphate <=> D-Ribose 5-phosphate. D-Ribose 5-phosphate <=> D-Ribulose 5-phosphate (R01056, EC 5.3.1.6). Catalysed by ribose 5-phosphate isomerase B: rpiB (FMIA91_06380).
* D-Fructose 1,6-bisphosphate <=> D-Glyceraldehyde 3-phosphate. D-Fructose 1,6-bisphosphate <=> Glycerone phosphate + D-Glyceraldehyde 3-phosphate (R01068, EC 4.1.2.13). Catalysed by fructose-bisphosphate aldolase, class II: fbaA (FMIA91_09350).
* (R)-2-Methylmalate => 2-Methylmaleate. (R)-2-Methylmalate <=> 2-Methylmaleate + H2O (R03896, EC 4.2.1.35). Catalysed by 3-isopropylmalate/(R)-2-methylmalate dehydratase large subunit: leuC_1 (FMIA91_09100), leuC_2 (FMIA91_12910).
* 2-Methylmaleate => D-erythro-3-Methylmalate. 2-Methylmaleate + H2O <=> D-erythro-3-Methylmalate (R03898, EC 4.2.1.35). Catalysed by 3-isopropylmalate/(R)-2-methylmalate dehydratase large subunit: leuC_1, leuC_2.
* D-erythro-3-Methylmalate => 2-Oxobutanoate. 2-Oxobutanoate + CO2 + NADH + H+ <=> D-erythro-3-Methylmalate + NAD+ (R00994, EC 1.1.1.85). Catalysed by 3-isopropylmalate dehydrogenase: leuB (FMIA91_09080).
* Chorismate <=> Prephenate (R01715, EC 5.4.99.5). Catalysed by chorismate mutase: FMIA91_01010.
* Phenylpyruvate => L-Phenylalanine. L-Phenylalanine + 2-Oxoglutarate <=> Phenylpyruvate + L-Glutamate (R00694, EC 2.6.1.1, 2.6.1.9). Catalysed by aspartate aminotransferase: gntC (FMIA91_15290); histidinol-phosphate aminotransferase: hisC.
* 3-(4-Hydroxyphenyl)pyruvate => L-Tyrosine. L-Tyrosine + 2-Oxoglutarate <=> 3-(4-Hydroxyphenyl)pyruvate + L-Glutamate (R00734, EC 2.6.1.1, 2.6.1.9). Catalysed by aspartate aminotransferase: gntC; histidinol-phosphate aminotransferase: hisC.
* 3-Methyl-2-oxobutanoic acid => alpha-Isopropylmalate. alpha-Isopropylmalate + CoA <=> Acetyl-CoA + 3-Methyl-2-oxobutanoic acid + H2O (R01213, EC 2.3.3.13). Catalysed by 2-isopropylmalate synthase: cimA (FMIA91_09120).
* alpha-Isopropylmalate => (2R,3S)-3-Isopropylmalate. (2R,3S)-3-Isopropylmalate <=> alpha-Isopropylmalate (R10170, EC 4.2.1.33). Catalysed by 3-isopropylmalate/(R)-2-methylmalate dehydratase large subunit: leuC_1, leuC_2.
* (2R,3S)-3-Isopropylmalate => 4-Methyl-2-oxopentanoate. (2R,3S)-3-Isopropylmalate + NAD+ <=> 4-Methyl-2-oxopentanoate + CO2 + NADH + H+ (R10052, EC 1.1.1.85). Catalysed by 3-isopropylmalate dehydrogenase: leuB.
* L-Aspartate <=> Oxaloacetate. L-Aspartate + 2-Oxoglutarate <=> Oxaloacetate + L-Glutamate (R00355, EC 2.6.1.1). Catalysed by aspartate aminotransferase: gntC.
* L-Aspartate => L-Asparagine. ATP + L-Aspartate + Ammonia <=> AMP + Diphosphate + L-Asparagine (R00483, EC 6.3.1.1). Catalysed by aspartate--ammonia ligase: asnA (FMIA91_06620).
* L-Aspartate => L-Asparagine. ATP + L-Aspartate + L-Glutamine + H2O <=> AMP + Diphosphate + L-Asparagine + L-Glutamate (R00578, EC 6.3.5.4). Catalysed by asparagine synthase (glutamine-hydrolysing): asnB_1 (FMIA91_03160), asnB_2 (FMIA91_09000).
* (S)-1-Pyrroline-5-carboxylate => L-Proline. L-Proline + NAD+ <=> (S)-1-Pyrroline-5-carboxylate + NADH + H+ (R01248, EC 1.5.1.2). Catalysed by pyrroline-5-carboxylate reductase: proC.
* O-Phospho-L-serine => L-Cysteine. O-Phospho-L-serine + Hydrogen sulfide <=> L-Cysteine + Orthophosphate (R07274, EC 2.5.1.47). Catalysed by cysteine synthase: cysK.
* L-Histidinol => L-Histidine. L-Histidinol + 2 NAD+ + H2O <=> L-Histidine + 2 NADH + 2 H+ (R01158, EC 1.1.1.23). Catalysed by histidinol dehydrogenase: hisD.

Name of this pathway: Biosynthesis of amino acids - Fidelibacter multiformis
KEGG pathway fml01230
Class: Pathway map

## Modules complete in this genome
* Valine/isoleucine biosynthesis, pyruvate => valine / 2-oxobutanoate => isoleucine (M00019)
* Cysteine biosynthesis, serine => cysteine (M00021)
* Histidine biosynthesis, PRPP => histidine (M00026)
* Proline biosynthesis, glutamate => proline (M00015)
* Leucine biosynthesis, 2-oxoisovalerate => 2-oxoisocaproate (M00432)
